AGORA2 Streptococcus pneumoniae GA47439: Glutathione metabolism
Organism: Streptococcus pneumoniae GA47439
5 reactions and 3 genes.

reaction | equation | compartment | EC | gene rule | PMID
AMPTASECG: Alanyl Aminopeptidase (Cys-Gly) | L-cysteinylglycine + H2O => L-cysteine + Glycine | cytosol | 3.4.11.1, 3.4.11.2, 3.4.11.23, 3.4.13.-, 3.4.13.18 | SPAR119_RS07930 or SPAR119_RS03955 | -
GLUCYS: Gamma-Glutamylcysteine Synthetase | ATP + L-cysteine + L-glutamate => ADP + gamma-L-Glutamyl-L-cysteine + H+ + phosphate | cytosol | 6.3.2.2 | - | -
GTHS: Glutathione Synthetase | ATP + gamma-L-Glutamyl-L-cysteine + Glycine => ADP + Reduced glutathione + H+ + phosphate | cytosol | 6.3.2.3 | - | -
GTHRD: glutathione disulfide reductase | 2 Reduced glutathione + NADP+ <=> Oxidized glutathione + H+ + NADPH | cytosol | 1.8.1.7 | SPAR119_RS06470 | -
GGTA: Gamma-glutamyltransferase | L-cysteinylglycine + L-glutamate => Reduced glutathione + H2O | cytosol | 2.3.2.2 | - | -